One subsystem of blankName (QuantitativeBiology/ai-hackathon-humangem), a genome-scale metabolic model of Homo sapiens: 78 reactions and 60 genes.

reaction | equation | compartment | EC | gene rule | PMID
L-phenylalanine carboxy-lyase (phenylethylamine-forming) | H+ + phenylalanine -> CO2 + phenethylamine | cytosol | 4.1.1.28 | DDC | -
Phenethylamine:oxygen oxidoreductase (deaminating) | H2O + O2 + phenethylamine -> H+ + H2O2 + NH3 + phenylacetaldehyde | cytosol | 1.4.3.4, 1.4.3.21 | AOC1 or MAOB or AOC3 or AOC2 or MAOA | -
Phenylacetaldehyde:NAD+ oxidoreductase | H2O + NAD+ + phenylacetaldehyde -> 2 H+ + NADH + phenylacetate | cytosol | 1.2.1.5, 1.2.1.39 | ALDH3B1 or ALDH3A1 or ALDH3B2 or ALDH1A3 | 15230339
Aldehyde:NADP+ oxidoreductase | 2 H+ + NADPH + phenylacetate <-> H2O + NADP+ + phenylacetaldehyde | cytosol | 1.2.1.5 | ALDH3B1 or ALDH3A1 or ALDH3B2 or ALDH1A3 | 17379813, 18621017
Formation of Tyraminium | H+ + NADPH + O2 + phenethylamine -> H2O + NADP+ + tyramine | cytosol | - | - | 23683503
MAR08535 | PAPS + tyramine -> H+ + PAP + tyramine-O-sulfate | cytosol | 2.8.2.1 | SULT1A1 or SULT1A2 or SULT1A4 or SULT1A3 | -
Formation of Dopamine | H+ + NADPH + O2 + tyramine -> dopamine + H2O + NADP+ | cytosol | - | - | 23683503
MAR07689 | dopamine + PAPS -> dopamine-3-O-sulfate + H+ + PAP | cytosol | 2.8.2.1 | SULT1A1 or SULT1A2 or SULT1A4 or SULT1A3 | -
Dopamine 4-O-Sulfotransferase | dopamine + PAPS -> H+ + PAP + Dopamine 4-O-Sulphate | cytosol | 2.8.2.1 | SULT1A1 or SULT1A3 | 23683503
Dopamine 4-O-Glucuronidation | dopamine + UDP-glucuronate -> H+ + UDP + Dopamine-4-O-Glucuronide | cytosol | 2.4.1.17 | (CHPF and CHSY1) or CSGALNACT1 or CSGALNACT2 or CHSY3 | 19116261
Dopamine 3-O-Glucuronidation | dopamine + UDP-glucuronate -> H+ + UDP + Dopamine-3-O-Glucuronide | cytosol | 2.4.1.17 | (CHPF and CHSY1) or CSGALNACT1 or CSGALNACT2 or CHSY3 | 23683503
Tyrosinase: Dopamine Oxidation | 2 dopamine + O2 -> 2 dopamine-O-quinone + 2 H2O | cytosol | 1.14.18.1 | TYR | 10563835
Dopamine-O-Quinone Oxidase | dopamine-O-quinone + H2O2 -> H2O + 6-Hydroxydopamine-Quinone | cytosol | - | - | 10563835
Dopamine-O-Quinone Cysteine Addition | cysteine + dopamine-O-quinone -> 5-S-Cysteinyldopamine | cytosol | - | - | 9952424
MAR04702 | homogentisate + NADPH + O2 -> CO2 + gentisate aldehyde + H2O + NADP+ | cytosol | 4.1.1.- | - | -
Gentisate aldehyde:NAD+ oxidoreductase | gentisate aldehyde + H2O + NAD+ -> 2,5-dihydroxybenzoate + 2 H+ + NADH | cytosol | 1.2.1.29 | AOX1 | 11569919, 16143537
MAR04704 | gentisate aldehyde + H2O + O2 -> 2,5-dihydroxybenzoate + H+ + H2O2 | cytosol | 1.2.3.1 | AOX1 | 11569919, 16143537
NADPH:oxygen oxidoreductase | H+ + NADPH + O2 -> H2O2 + NADP+ | cytosol | 1.11.1.-, 1.6.3.1 | DUOX1 or DUOX2 | -
MAR08094 | noradrenaline + PAPS -> H+ + norepinephrine sulfate + PAP | cytosol | - | SULT1A3 | -
methylamine:oxygen oxidoreductase (deaminating) (copper-containing) | H2O + methylamine + O2 -> formaldehyde + H+ + H2O2 + NH3 | cytosol | 1.4.3.6, 1.4.3.21, 1.4.3.22 | AOC1 or AOC3 or AOC2 | 11136547, 14715500, 9131641
S-(hydroxymethyl)glutathione formaldehyde-lyase (glutathione-forming) | formaldehyde + GSH <-> hydroxymethylglutathione | cytosol | 4.4.1.22 | HMGCL | -
MAR08530 | formaldehyde + GSH + NAD+ <-> formylglutathione + H+ + NADH | cytosol | 1.1.1.1 | ADHFE1 or ADH6 or ADH1A or ADH7 or ADH1B or ADH5 or ADH4 or ADH1C | -
MAR08534 | PAPS + triiodothyronine -> 3,5,3-triiodothyronine-4-sulfate + H+ + PAP | cytosol | 2.8.2.1 | SULT1A1 or SULT1A2 or SULT1A4 or SULT1A3 | -
L-tyrosine,tetrahydrobiopterin:oxygen oxidoreductase(3-hydroxylating) | O2 + tetrahydrobiopterin + tyrosine -> 4alpha-hydroxytetrahydrobiopterin + L-dopa | cytosol | 1.14.16.2 | TH | -
3,4-dihydroxy-L-phenylalanine:oxygen oxidoreductase | 2 L-dopa + O2 -> 2 H2O + 2 L-dopaquinone | cytosol | 1.14.18.1 | TYR | -
1,2-benzenediol:oxygen oxidoreductase | O2 + 2 tyrosine -> 2 L-dopa | cytosol | 1.14.18.1 | TYR | -
MAR08630 | 2 4-coumarate + O2 -> 2 caffeate | cytosol | 1.14.18.1 | TYR | -
Tyrosinase | 5,6-dihydroxyindole-2-carboxylate -> Melanin | cytosol | - | TYRP1 | 9434945
Steryl-Sulfatase | H2O + 3,3-diiodo-L-thyronine-4-O-sulfate <-> H+ + sulfate + 3,3-diiodo-L-thyronine | Golgi apparatus | 3.1.6.2 | STS | 11861502, 2765556, 3988241, 7263841, 8767510
Steryl-Sulfatase | H2O + 3,5-diiodo-L-thyronine-4-O-sulfate <-> H+ + sulfate + 3,5-diiodo-L-thyronine | Golgi apparatus | 3.1.6.2 | STS | 11861502, 2765556, 3988241, 7263841, 8767510
Steryl-Sulfatase | H2O + 3-monoiodo-L-thyronine-4-O-sulfate <-> H+ + sulfate + 3-monoiodo-L-thyronine | Golgi apparatus | 3.1.6.2 | STS | 11861502, 2765556, 3988241, 7263841, 8767510
Steryl-Sulfatase | H2O + 3,3-diiodo-L-thyronine-4-O-sulfate <-> 3,3-diiodo-L-thyronine + H+ + sulfate | endoplasmic reticulum | 3.1.6.2 | STS | 11861502, 2765556, 3988241, 7263841, 8767510
Steryl-Sulfatase | H2O + 3,5-diiodo-L-thyronine-4-O-sulfate <-> 3,5-diiodo-L-thyronine + H+ + sulfate | endoplasmic reticulum | 3.1.6.2 | STS | 11861502, 2765556, 3988241, 7263841, 8767510
Steryl-Sulfatase | H2O + 3-monoiodo-L-thyronine-4-O-sulfate <-> 3-monoiodo-L-thyronine + H+ + sulfate | endoplasmic reticulum | 3.1.6.2 | STS | 11861502, 2765556, 3988241, 7263841, 8767510
Glucuronosyltransferase | UDP-glucuronate + 3,5,3,5-Tetraiodothyroacetate -> H+ + UDP + 3,5,3,5-Tetraiodothyroacetate-Beta-D-Glucuronoside | cytosol | 2.4.1.17 | UGT1A1 | 3090812, 7364927, 8070342, 9633995
Glucuronosyltransferase | UDP-glucuronate + 3,5,3,5-Tetraiodothyroacetate -> H+ + UDP + 3,5,3,5-Tetraiodothyroacetate-Beta-D-Glucuronoside | endoplasmic reticulum | 2.4.1.17 | UGT2B10 or UGT2B28 or UGT2B4 or UGT1A6 or UGT2B7 or UGT2B15 or UGT2B17 or UGT2B11 or UGT1A5 or UGT1A9 or UGT1A1 or UGT1A10 or UGT1A3 or UGT1A7 or UGT1A4 | 3090812, 7364927, 8070342, 9633995
Glucuronosyltransferase | UDP-glucuronate + 3,3,5-Triiodothyroacetate -> H+ + UDP + 3,3,5-Triiodothyroacetate-Beta-D-Glucuronoside | cytosol | 2.4.1.17 | UGT1A1 | 2229315, 8070342, 9633995
Glucuronosyltransferase | UDP-glucuronate + 3,3,5-Triiodothyroacetate -> H+ + UDP + 3,3,5-Triiodothyroacetate-Beta-D-Glucuronoside | endoplasmic reticulum | 2.4.1.17 | UGT2B10 or UGT2B28 or UGT2B4 or UGT1A6 or UGT2B7 or UGT2B15 or UGT2B17 or UGT2B11 or UGT1A5 or UGT1A9 or UGT1A1 or UGT1A10 or UGT1A3 or UGT1A7 or UGT1A4 | 2229315, 8070342, 9633995
Glucuronosyltransferase | UDP-glucuronate + 3,5,3-Triiodothyroacetate -> H+ + UDP + 3,5,3-Triiodothyroacetate-Beta-D-Glucuronoside | cytosol | 2.4.1.17 | UGT1A1 | 2229315, 8070342, 9633995
Glucuronosyltransferase | UDP-glucuronate + 3,5,3-Triiodothyroacetate -> H+ + UDP + 3,5,3-Triiodothyroacetate-Beta-D-Glucuronoside | endoplasmic reticulum | 2.4.1.17 | UGT2B10 or UGT2B28 or UGT2B4 or UGT1A6 or UGT2B7 or UGT2B15 or UGT2B17 or UGT2B11 or UGT1A5 or UGT1A9 or UGT1A1 or UGT1A10 or UGT1A3 or UGT1A7 or UGT1A4 | 2229315, 8070342, 9633995
Glucuronosyltransferase | UDP-glucuronate + 3,5-Diiodothyroacetate -> H+ + UDP + 3,5-Diiodothyroacetate-Beta-D-Glucuronoside | cytosol | 2.4.1.17 | UGT1A1 | 2627761, 7410532, 8070342, 9633995
Glucuronosyltransferase | UDP-glucuronate + 3,5-Diiodothyroacetate -> H+ + UDP + 3,5-Diiodothyroacetate-Beta-D-Glucuronoside | endoplasmic reticulum | 2.4.1.17 | UGT2B10 or UGT2B28 or UGT2B4 or UGT1A6 or UGT2B7 or UGT2B15 or UGT2B17 or UGT2B11 or UGT1A5 or UGT1A9 or UGT1A1 or UGT1A10 or UGT1A3 or UGT1A7 or UGT1A4 | 2627761, 7410532, 8070342, 9633995
Glutathione Transferase | GSH + L-dopaquinone <-> 5-S-glutathionyl-L-dopa | peroxisome | 2.5.1.18 | GSTK1 | 10903891
Glutathione Transferase | GSH + adrenochrome <-> 5-S-glutathionyl-adrenochrome hydroquinone | peroxisome | 2.5.1.18 | GSTK1 | 9038184, 9164836
Glutathione Transferase | GSH + noradrenochrome <-> 5-S-glutathionyl-noradrenochrome hydroquinone | peroxisome | 2.5.1.18 | GSTK1 | 9038184, 9164836
Glutathione Transferase | GSH + L-dopachrome <-> 5-S-glutathionyl-dopachrome hydroquinone | peroxisome | 2.5.1.18 | GSTK1 | 10903891
Glutathione Transferase | GSH + dopaminochrome <-> 5-S-glutathionyl-aminochrome reduced | peroxisome | 2.5.1.18 | GSTK1 | 10783391, 12042665, 12618591, 12720545, 14742434, 1885604, 2034681, 2345169, 7587384, 7789971, 8276420, 8307579, 8473333, 8617495, 8703034, 9278457, 9396740, 9417084, 9480897, 9503014
Peroxidase | H2O2 + dopamine -> 2 H2O + dopamine-O-quinone | lysosome | 1.11.1.7 | MPO or PRDX6 | 9164836
Peroxidase | H2O2 + dopamine -> 2 H2O + dopamine-O-quinone | peroxisome | 1.11.1.7 | - | 9164836
Glutathione Transferase | GSH + dopamine-O-quinone <-> 5-S-glutathionyl-dopamine | peroxisome | 2.5.1.18 | GSTK1 | 10903891, 9164836
Tyrosinase | O2 + hordenine -> H2O + N,N-dimethyldopaminequinone | Golgi apparatus | 1.14.18.1 | TYR | 10620346
Tyrosinase | O2 + hordenine -> H2O + N,N-dimethyldopaminequinone | lysosome | 1.14.18.1 | TYR | 10620346
Methionine Synthase | noradrenaline -> 5 H+ + noradrenochrome | endoplasmic reticulum | 2.1.1.13 | - | -
Acetylation of Tyrosine | acetyl-CoA + tyrosine -> CoA + H+ + N-Acetyl-Tyrosine | mitochondria | 2.3.1.1 | - | 7705801, 2507878, 11005799
Alternative Route for Formation of Succinylacetone, from Fumarylacetoacetate | fumarylacetoacetate + H+ + NADH -> NAD+ + Succinyl-Acetoacetate | cytosol | - | - | 270706, 8790725, 12052898, 16448836, 7246125, 8776026
Alternative Route for Formation of Succinylacetone, from Succinyl-Acetoacetate | H+ + Succinyl-Acetoacetate -> CO2 + Succinylacetone | cytosol | - | - | 270706, 8790725, 12052898, 16448836, 7246125, 8776026
Alternative Route for Formation of Succinylacetone, from Maleylacetoacetate | 4-maleylacetoacetate + H+ + NADH -> NAD+ + Succinyl-Acetoacetate | cytosol | - | - | 270706, 8790725, 12052898, 16448836, 7246125, 8776026
Formation of Vanilpyruvic Acid from Vanilalanine | 3-O-methyldopa + AKG <-> glutamate + Vanilpyruvic Acid | cytosol | 2.6.1.2 | GPT2 or GPT | -
Formation of Vanil-Lactate | H+ + NADH + Vanilpyruvic Acid <-> NAD+ + Vanil-Lactate | cytosol | - | - | -
Acetylation of 3-Methoxy-Tyrosine | acetyl-CoA + 3-O-methyldopa -> CoA + H+ + N-Acetylvanilalanine | mitochondria | - | - | -
3, 4-Dihydroxyphenylethanol:NADP+ Reductase | 3,4-dihydroxyphenylacetaldehyde + H+ + NADPH -> NADP+ + 3,4-Dihydroxyphenylethanol | cytosol | 1.1.1.2 | AKR1A1 | 10797558
Gamma-Glutamyltransferase | H2O + 5-S-glutathionyl-L-dopa <-> glutamate + 5-S-Cysteinylglycine Dopa | extracellular | 2.3.2.2 | GGT5 | 9195564
Cysteinylglycine Dipeptidase | H2O + 5-S-Cysteinylglycine Dopa -> glycine + 5-S-cysteinyldopa | extracellular | - | - | 9195564
Phenylacetaldehyde:NAD+ oxidoreductase | H2O + NAD+ + phenylacetaldehyde -> 2 H+ + NADH + phenylacetate | mitochondria | 1.2.1.5, 1.2.1.39 | ALDH3B1 or ALDH3A1 or ALDH3B2 or ALDH1A3 | 15230339
Aldehyde:NADP+ oxidoreductase | 2 H+ + NADPH + phenylacetate <-> H2O + NADP+ + phenylacetaldehyde | mitochondria | 1.2.1.5 | ALDH3B1 or ALDH3A1 or ALDH3B2 or ALDH1A3 | 17379813, 18621017
iodide:hydrogen-peroxide oxidoreductase | 2 H+ + H2O2 + 2 iodide -> 2 H2O + iodine | cytosol | 1.11.1.8 | TPO | -
MAR08543 | 3-iodo-L-tyrosine + iodine -> 3,5-diiodo-L-tyrosine + H+ + iodide | cytosol | 1.11.1.8 | TPO | -
MAR08544 | iodine + tyrosine -> 3-iodo-L-tyrosine + H+ + iodide | cytosol | 1.11.1.8 | TPO | -
MAR08533 | 2 2-carboxy-2,3-dihydro-5,6-dihydroxyindole + O2 -> 2 H2O + 2 L-dopachrome | cytosol | 1.14.18.1 | TYR | -
MAR03599 | H+ + L-dopachrome + NADH <-> 2-carboxy-2,3-dihydro-5,6-dihydroxyindole + NAD+ | cytosol | - | - | 11744399
L-Dopachrome Decarboxylation | H+ + L-dopachrome -> CO2 + dopaminochrome | cytosol | - | - | 23683503
2, 3-Dihydro-1H-Indole-5, 6-Dione Tautomerization | 2,3-Dihydro-1H-Indole-5,6-Dione <-> dopaminochrome | cytosol | - | - | -
Tyrosinase: 5, 6-Dihydroxyindole Oxygen Oxidoreductase | 2 dopaminochrome + O2 -> 2 H2O + 2 indole-5,6-quinone | cytosol | 1.14.18.1 | TYR | 24548101
MAR08540 | 5,6-dihydroxyindole-2-carboxylate + O2 + indole-5,6-quinone -> H2O + eumelanin | cytosol | - | - | -
Leukoaminochrome Autoxidation | leukoaminochrome + O2 -> H2O2 + 2,3-Dihydro-1H-Indole-5,6-Dione | cytosol | - | - | 22966478
Dt-Diaphorase: NADP Quinone Oxireductase | H+ + NADPH + 2,3-Dihydro-1H-Indole-5,6-Dione -> leukoaminochrome + NADP+ | cytosol | - | NQO1 | 22966478
Dt-Diaphorase: NAD Quinone Oxireductase | H+ + NADH + 2,3-Dihydro-1H-Indole-5,6-Dione -> leukoaminochrome + NAD+ | cytosol | - | NQO1 | 22966478
2, 3-Dihydro-1H-Indole-5, 6-Dione Glutathione Conjugation | GSH + 2,3-Dihydro-1H-Indole-5,6-Dione <-> 4-S-Glutathionyl-5,6-Dihydroxyindoline | cytosol | 2.5.1.18 | GSTM2 | 24548101

Genes: HMGCL, DDC, AOC1, MAOB, AOC3, AOC2, MAOA, ALDH3B1, ALDH3A1, ALDH3B2, ALDH1A3, AOX1, TPO, SULT1A1, SULT1A2, SULT1A4, SULT1A3, DUOX1, DUOX2, ADHFE1, ADH6, ADH1A, ADH7, ADH1B, ADH5, ADH4, ADH1C, TYR, TH, TYRP1, STS, UGT1A1, UGT2B10, UGT2B28, UGT2B4, UGT1A6, UGT2B7, UGT2B15, UGT2B17, UGT2B11, UGT1A5, UGT1A9, UGT1A10, UGT1A3, UGT1A7, UGT1A4, GSTK1, MPO, PRDX6, GPT2, GPT, CHPF, CHSY1, CSGALNACT1, CSGALNACT2, CHSY3, AKR1A1, GGT5, NQO1, GSTM2

Subsystem: Tyrosine metabolism